Organism: Homo sapiens
Category: Metabolite Pathway / Metabolic

Summary
A triglyceride (TG, triacylglycerol, TAG, or triacylglyceride) is an ester derived from glycerol and three fatty acids. Triglycerides are the main constituents of body fat in humans and other animals, as well as vegetable fat. They are also present in the blood to enable the bidirectional transference of adipose fat and blood glucose from the liver, and are a major component of human skin oils. (Wikipedia) De novo biosynthesis of triglycerides is also known as the phosphatidic acid pathway, and it is mainly associated with the liver and adipose tissue. All membrane-localized enzymes are coloured dark green in the image. First, dihydroxyacetone phosphate (or glycerone phosphate) from glycolysis is used by the cytosolic enzyme glycerol-3-phosphate dehydrogenase [NAD(+)] to synthesize sn-glycerol 3-phosphate. Second, the mitochondrial outer membrane enzyme glycerol-3-phosphate acyltransferase esterifies an acyl-group to the sn-1 position of sn-glycerol 3-phosphate to form 1-acyl-sn-glycerol 3-phosphate (lysophosphatidic acid or LPA). The next three steps are localized to the endoplasmic reticulum membrane. The enzyme 1-acyl-sn-glycerol-3-phosphate acyltransferase converts LPA into phosphatidic acid (1,2-diacyl-sn-glycerol 3-phosphate) by esterifying an acyl-group to the sn-2 position of the glycerol backbone. Next, magnesium-dependent phosphatidate phosphatase catalyzes the conversion of phosphatidic acid into diacylglycerol. Last, the enzyme diacylglycerol O-acyltransferase synthesizes triacylglycerol from diacylglycerol and a fatty acyl-CoA.

Steps
1. NADH + Dihydroxyacetone phosphate + Hydrogen Ion => NAD + Glycerol 3-phosphate; enzyme: Glycerol-3-phosphate dehydrogenase [NAD(+)], cytoplasmic (GPD1)
2. Eicosanoyl-CoA + Glycerol 3-phosphate => Coenzyme A + LPA(20:0/0:0); enzyme: Glycerol-3-phosphate acyltransferase 1, mitochondrial (GPAM)
3. LPA(20:0/0:0) + Tridecanoyl-CoA => Coenzyme A + PA(20:0/13:0); enzyme: 1-acyl-sn-glycerol-3-phosphate acyltransferase alpha (AGPAT1)
4. Water + PA(20:0/13:0) => Phosphate + DG(20:0/13:0/0:0); enzyme: Phosphatidate phosphatase LPIN1 (LPIN1)
5. Anteisoheptadecanoyl-CoA + DG(20:0/13:0/0:0) => Coenzyme A + TG(20:0/13:0/a-17:0); enzyme: Diacylglycerol O-acyltransferase 1 (DGAT1)

Linked pathways
Glycolysis via Dihydroxyacetone phosphate

Proteins
Glycerol-3-phosphate acyltransferase 1, mitochondrial (GPAM, Q9HCL2); Glycerol-3-phosphate dehydrogenase [NAD(+)], cytoplasmic (GPD1, P21695); 1-acyl-sn-glycerol-3-phosphate acyltransferase alpha (AGPAT1, Q99943); Diacylglycerol O-acyltransferase 1 (DGAT1, O75907); Phosphatidate phosphatase LPIN1 (LPIN1, Q14693)

Metabolites
Anteisoheptadecanoyl-CoA; Coenzyme A; DG(20:0/13:0/0:0); Dihydroxyacetone phosphate; Eicosanoyl-CoA; Glycerol 3-phosphate; Hydrogen Ion; LPA(20:0/0:0); NAD; NADH; PA(20:0/13:0); Phosphate; TG(20:0/13:0/a-17:0); Tridecanoyl-CoA; Water

References
PMID 18238778, PMID 21873652, PMID 16214399, PMID 8944226, PMID 24549054, PMID 7772607, PMID 14702039, PMID 17974005

Pathway: De Novo Triacylglycerol Biosynthesis TG(20:0/13:0/a-17:0) (SMP0033636, PW034538)